adenine and adenosine salvage I in an organism or community that the file does not name
Subsystem of Leptolyngbya_sp.O-77 (paromita98/RECONSTRUCTION-OF-GENOME-SCALE-METABOLIC-MODEL), a genome-scale metabolic model of an organism or community that the file does not name. It holds 15 reactions and 2 genes.

- Phosphate + Adenosine <-> Adenine + Ribose 1-phosphate in the cytosol. Adenosine:phosphate alpha-D-ribosyltransferase (EC 2.4.2.1), encoded by NZ_AP017367_1_1898637_1899503. KEGG R01561; MetaNetX MNXR103343.
- Adenine + PRPP -> PPi + H+ + AMP in the cytosol. AMP:diphosphate phospho-D-ribosyltransferase (EC 2.4.2.7), encoded by NZ_AP017367_1_1207326_1206817. KEGG R00190; MetaNetX MNXR95482.
- Phosphate + Deoxyadenosine <-> Adenine + deoxyribose-1-phosphate in the cytosol. Deoxyadenosine:orthophosphate ribosyltransferase (EC 2.4.2.1), encoded by NZ_AP017367_1_1898637_1899503. KEGG R02557; MetaNetX MNXR103344.
- Phosphate + Deoxyguanosine <-> Guanine + deoxyribose-1-phosphate in the cytosol. Deoxyguanosine:orthophosphate ribosyltransferase (EC 2.4.2.1), encoded by NZ_AP017367_1_1898637_1899503. KEGG R01969; MetaNetX MNXR103346.
- PRPP + Guanine -> PPi + H+ + GMP in the cytosol. GMP:diphosphate 5-phospho-alpha-D-ribosyltransferase (EC 2.4.2.7), encoded by NZ_AP017367_1_1207326_1206817. KEGG R01229; MetaNetX MNXR100409.
- Phosphate + Guanosine <-> Ribose 1-phosphate + Guanine in the cytosol. guanosine:phosphate alpha-D-ribosyltransferase (EC 2.4.2.1), encoded by NZ_AP017367_1_1898637_1899503. KEGG R02147; MetaNetX MNXR103345.
- Phosphate + Inosine <-> Ribose 1-phosphate + HYXN in the cytosol. inosine:phosphate alpha-D-ribosyltransferase (EC 2.4.2.1), encoded by NZ_AP017367_1_1898637_1899503. KEGG R01863; MetaNetX MNXR103347.
- Phosphate + Deoxyinosine <-> HYXN + deoxyribose-1-phosphate in the cytosol. Deoxyinosine:orthophosphate ribosyltransferase (EC 2.4.2.1), encoded by NZ_AP017367_1_1898637_1899503. KEGG R02748; MetaNetX MNXR103348.
- Phosphate + Deoxyuridine <-> Uracil + deoxyribose-1-phosphate in the cytosol. deoxyuridine:orthophosphate 2-deoxy-D-ribosyltransferase (EC 2.4.2.1), encoded by NZ_AP017367_1_1898637_1899503. KEGG R02484; MetaNetX MNXR97818.
- Phosphate + Nebularine <-> Ribose 1-phosphate + Purine in the cytosol. purine-nucleoside:phosphate ribosyltransferase (EC 2.4.2.1), encoded by NZ_AP017367_1_1898637_1899503. KEGG R08368; MetaNetX MNXR103350.
- Phosphate + N-Ribosylnicotinamide -> H+ + Ribose 1-phosphate + Nicotinamide in the cytosol. N-Ribosylnicotinamide:orthophosphate ribosyltransferase (EC 2.4.2.1), encoded by NZ_AP017367_1_1898637_1899503. KEGG R02294; MetaNetX MNXR103048.
- Phosphate + Nicotinate D-ribonucleoside -> H+ + Ribose 1-phosphate + Niacin in the cytosol. Nicotinate D-ribonucleoside:orthophosphate ribosyltransferase (EC 2.4.2.1), encoded by NZ_AP017367_1_1898637_1899503. KEGG R02295; MetaNetX MNXR102011.
- Phosphate + Xanthosine -> Ribose 1-phosphate + XAN in the cytosol. Xanthosine:orthophosphate ribosyltransferase (EC 2.4.2.1), encoded by NZ_AP017367_1_1898637_1899503. KEGG R02297; MetaNetX MNXR103349.
- PRPP + 5-Amino-4-imidazolecarboxyamide -> PPi + H+ + AICAR in the cytosol. 1-(5'-Phosphoribosyl)-5-amino-4-imidazolecarboxamide:pyrophosphate phosphoribosyltransferase (EC 2.4.2.7), encoded by NZ_AP017367_1_1207326_1206817. KEGG R04378; MetaNetX MNXR95483.
- PPi + H+ + AICAR <-> PRPP + C04051 in the cytosol. adenine phosphoribosyltransferase (EC 2.4.2.7), encoded by NZ_AP017367_1_1207326_1206817. KEGG R04378; MetaNetX MNXR95483.

Genes: NZ_AP017367_1_1207326_1206817, NZ_AP017367_1_1898637_1899503